# Adenine and Adenosine Salvage III (PW548780)

Organism: Prevotella timonensis CRIS 5C-B1
Category: Metabolic
Propagated by homology from PW002072

## Summary
Adenosine is first incorporated into the cytosol through either a nupG or a nupC transporter. Once in the cytosol, adenosine is degraded into adenine by reacting with a water and a adenosine nucleosidase, releasing a D-ribofuranose and a adenine. The adenine then reacts with a PRPP through a adenine phosphoribosyltransferase resulting in the release of a pyrophosphate and an AMP . The AMP in turn reacts with a water molecule through a AMP nucleosidase resulting in the release of a D-ribofuranose 5-phosphate and a adenine.